A KEGG organism pathway
Organism: Vibrio sp. B1Z05 (Prokaryotes > Bacteria > other Gammaproteobacteria > Vibrio)
Derived from the reference map by orthology, which does not show that the pathway is active here.
Only part of this genome's gene assignments is listed here.

Reaction sequence 1 (genes listed for only part of it)
(1) Tetrahydrofolate <=> 5,10-Methylenetetrahydrofolate. 5,10-Methylenetetrahydrofolate + Glycine + H2O <=> Tetrahydrofolate + L-Serine (R00945, EC 2.1.2.1). Catalysed by glycine hydroxymethyltransferase: glyA (QV280_03045).
(2) 5,10-Methylenetetrahydrofolate <=> 5,10-Methenyltetrahydrofolate. 5,10-Methylenetetrahydrofolate + NADP+ <=> 5,10-Methenyltetrahydrofolate + NADPH (R01220, EC 1.5.1.5). Catalysed by methylenetetrahydrofolate dehydrogenase (NADP+) / methenyltetrahydrofolate cyclohydrolase: folD (QV280_08770).
(3) 5,10-Methenyltetrahydrofolate <=> 10-Formyltetrahydrofolate. 5,10-Methenyltetrahydrofolate + H2O <=> 10-Formyltetrahydrofolate + H+ (R01655, EC 3.5.4.9). Catalysed by methylenetetrahydrofolate dehydrogenase (NADP+) / methenyltetrahydrofolate cyclohydrolase: folD.
(4) 10-Formyltetrahydrofolate <=> Tetrahydrofolate. Reaction R00943.

Further reactions
* L-Methionine => S-Adenosyl-L-methionine. Orthophosphate + Diphosphate + S-Adenosyl-L-methionine <=> ATP + L-Methionine + H2O (R00177, EC 2.5.1.6). Catalysed by S-adenosylmethionine synthetase: metK (QV280_10805).
* Tetrahydrofolate <=> 5,10-Methylenetetrahydrofolate. [Protein]-S8-aminomethyldihydrolipoyllysine + Tetrahydrofolate <=> Dihydrolipoylprotein + 5,10-Methylenetetrahydrofolate + Ammonia (R04125, EC 2.1.2.10). Catalysed by glycine cleavage system T protein (aminomethyltransferase): gcvT (QV280_16595).
* 5,10-Methylenetetrahydrofolate => 5-Methyltetrahydrofolate. 5-Methyltetrahydrofolate + NAD+ <=> 5,10-Methylenetetrahydrofolate + NADH + H+ (R07168, EC 1.5.1.54). Catalysed by methylenetetrahydrofolate reductase (NADH): metF (QV280_00845).
* 5,10-Methenyltetrahydrofolate => Folinic acid. Folinic acid <=> 5,10-Methenyltetrahydrofolate + H2O (R02300, EC 2.1.2.10). Catalysed by glycine cleavage system T protein (aminomethyltransferase): gcvT.
* 10-Formyltetrahydrofolate => Tetrahydrofolate. 10-Formyltetrahydrofolate + H2O <=> Formate + Tetrahydrofolate (R00944, EC 3.5.1.10). Catalysed by formyltetrahydrofolate deformylase: purU (QV280_08830).
* 10-Formyltetrahydrofolate <=> Tetrahydrofolate. 10-Formyltetrahydrofolate + 1-(5'-Phosphoribosyl)-5-amino-4-imidazolecarboxamide <=> Tetrahydrofolate + 1-(5'-Phosphoribosyl)-5-formamido-4-imidazolecarboxamide (R04560, EC 2.1.2.3). Catalysed by phosphoribosylaminoimidazolecarboxamide formyltransferase / IMP cyclohydrolase: purH (QV280_11985).

Other genes on the map
* lpdA (QV280_10345): dihydrolipoyl dehydrogenase [K00382; EC 1.8.1.4]
* gcvH (QV280_16605): glycine cleavage system H protein [K02437]

Name of this pathway: One carbon pool by folate - Vibrio sp. B1Z05
KEGG pathway viq00670
Class: Metabolism > Metabolism of cofactors and vitamins
